Reactions with no subsystem in an organism or community that the file does not name (part 2 of 2)
Subsystem of TBepi3207 (celawson87/reverseEcology), a genome-scale metabolic model of an organism or community that the file does not name. It holds 173 reactions and 60 genes.

88. Phosphatidylglycerol synthase (n-C14:0) (rxn09109_c), EC 2.7.8.5
   Glycerol-3-phosphate + CDP-1,2-ditetradecanoylglycerol <=> CMP + Phosphatidylglycerophosphate ditetradecanoyl  (cytosol)
   Genes: TBepi3207_CDS_164 or TBepi3207_CDS_56

89. isopentadecanoyl-CDPdiacylglycerol:sn-glycerol-3-phosphate 3-phosphatidyltransferase (rxn10262_c), EC 2.7.8.5
   Glycerol-3-phosphate + CDP-1,2-diisopentadecanoylglycerol <=> CMP + Diisopentadecanoylphosphatidylglycerophosphate  (cytosol)
   Genes: TBepi3207_CDS_164 or TBepi3207_CDS_56

90. anteisoheptadecanoyl-CDPdiacylglycerol:sn-glycerol-3-phosphate 3-phosphatidyltransferase (rxn10260_c), EC 2.7.8.5
   Glycerol-3-phosphate + CDP-1,2-dianteisoheptadecanoylglycerol <=> CMP + Dianteisoheptadecanoylphosphatidylglycerophosphate  (cytosol)
   Genes: TBepi3207_CDS_164 or TBepi3207_CDS_56

91. D-Mannose-6-phosphate ketol-isomerase (rxn00559_c), EC 5.3.1.8
   D-mannose-6-phosphate <=> D-fructose-6-phosphate  (cytosol)
   Genes: TBepi3207_CDS_600

92. D-Glucose-6-phosphate ketol-isomerase (rxn00558_c), EC 5.3.1.9
   D-glucose-6-phosphate <=> D-fructose-6-phosphate  (cytosol)
   Genes: TBepi3207_CDS_204

93. ATP:D-fructose 6-phosphotransferase (rxn00547_c), EC 2.7.1.1, 2.7.1.4
   ATP + D-Fructose <=> ADP + D-fructose-6-phosphate  (cytosol)
   Genes: TBepi3207_CDS_72

94. 2-Acetolactate methylmutase (rxn02187_c), EC 5.4.99.3
   ALCTT <=> 2-Oxo-3-hydroxyisovalerate  (cytosol)
   Genes: TBepi3207_CDS_691

95. PPTT (rxn03892_c), EC 2.5.1.-, 2.5.1.33
   Isopentenyldiphosphate + pendp => PPi + all-trans-Hexaprenyl diphosphate  (cytosol)
   Genes: TBepi3207_CDS_580

96. trans-hexaprenyltranstransferase (rxn03891_c), EC 2.5.1.-, 2.5.1.30
   Isopentenyldiphosphate + all-trans-Hexaprenyl diphosphate => PPi + all-trans-Heptaprenyl diphosphate  (cytosol)
   Genes: TBepi3207_CDS_580

97. rxn12008 (rxn12008_c), EC 2.5.1.-
   Isopentenyldiphosphate + all-trans-Heptaprenyl diphosphate => PPi + Farnesylfarnesylgeraniol  (cytosol)
   Genes: TBepi3207_CDS_580

98. palmitoyl-1-acylglycerol-3-phosphate O-acyltransferase (rxn10211_c), EC 2.3.1.51
   Palmitoyl-CoA + 1-hexadecanoyl-sn-glycerol 3-phosphate => CoA + 1,2-dihexadecanoyl-sn-glycerol 3-phosphate  (cytosol)
   Genes: TBepi3207_CDS_739 or TBepi3207_CDS_751 or TBepi3207_CDS_839

99. isohexadecanoyl-lipoteichoic acid synthesis (n=24), linked, N-acetylglucosamine substituted (rxn10315_c), EC 2.7.8.-
   24 UDP-N-acetylglucosamine + Isohexadecanoyllipoteichoic acid (n=24), linked, unsubstituted <=> 24 UDP + Isohexadecanoyllipoteichoic acid (n=24), linked, N-acetyl-D-glucosamine  (cytosol)
   Genes: TBepi3207_CDS_726 or TBepi3207_CDS_553

100. stearoyl-lipoteichoic acid synthesis (n=24), linked, N-acetylglucosamine substituted (rxn10309_c), EC 2.7.8.-
   24 UDP-N-acetylglucosamine + Stearoyllipoteichoic acid (n=24), linked, unsubstituted <=> 24 UDP + Stearoyllipoteichoic acid (n=24), linked, N-acetyl-D-glucosamine  (cytosol)
   Genes: TBepi3207_CDS_726 or TBepi3207_CDS_553

101. palmitoyl-lipoteichoic acid synthesis (n=24), linked, glucose substituted (rxn10298_c), EC 2.4.1.52
   24 UDP-glucose + Palmitoyllipoteichoic acid (n=24), linked, unsubstituted <=> 24 UDP + Palmitoyllipoteichoic acid (n=24), linked, glucose substituted  (cytosol)
   Genes: TBepi3207_CDS_104

102. 7-methyl-trans-oct-2-enoyl-ACP:NAD+ oxidoreductase (A-specific) (rxn05440_c), EC 1.3.1.0
   NADH + H+ + 7-methyl-trans-oct-2-enoyl-ACP => NAD + 7-methyl-octanoyl-ACP  (cytosol)
   Genes: TBepi3207_CDS_189

103. 7-methyl-octanoyl-ACP:malonyl-[acyl-carrier-protein] C-acyltransferase (decarboxylating) (rxn05392_c), EC 2.3.1.0
   H+ + Malonyl-acyl-carrierprotein- + 7-methyl-octanoyl-ACP => CO2 + ACP + 9-methyl-3-oxo-decanoyl-ACP  (cytosol)
   Genes: TBepi3207_CDS_1050 and TBepi3207_CDS_1048

104. 9-methyl-3-oxo-decanoyl-ACP:NADP+ oxidoreductase (rxn05393_c), EC 1.1.1.0
   NADPH + H+ + 9-methyl-3-oxo-decanoyl-ACP <=> NADP + 9-methyl-3-hydroxy-decanoyl-ACP  (cytosol)
   Genes: TBepi3207_CDS_1255 or TBepi3207_CDS_190

105. 15-methyl-trans-hexa-dec-2-enoyl-ACP:NAD+ oxidoreductase (A-specific) (rxn05444_c), EC 1.3.1.0
   NADH + H+ + 15-methyl-trans-hexa-dec-2-enoyl-ACP => NAD + 15-methyl-hexa-decanoyl-ACP  (cytosol)
   Genes: TBepi3207_CDS_189

106. hydrogen peroxide reductase (thioredoxin) (rxn09296_c), EC 1.11.1.-
   H2O2 + trdrd => 2 H2O + trdox  (cytosol)
   Genes: TBepi3207_CDS_850

107. 4-methyl-trans-hex-2-enoyl-ACP:NAD+ oxidoreductase (A-specific) (rxn05433_c), EC 1.3.1.0
   NADH + H+ + 4-methyl-trans-hex-2-enoyl-ACP => NAD + 4-methyl-hexanoyl-ACP  (cytosol)
   Genes: TBepi3207_CDS_189

108. 4-methyl-hexanoyl-ACP:malonyl-[acyl-carrier-protein] C-acyltransferase (decarboxylating) (rxn05363_c), EC 2.3.1.0
   H+ + Malonyl-acyl-carrierprotein- + 4-methyl-hexanoyl-ACP => CO2 + ACP + 6-methyl-3-oxo-octanoyl-ACP  (cytosol)
   Genes: TBepi3207_CDS_1050 and TBepi3207_CDS_1048

109. 6-methyl-3-oxo-octanoyl-ACP:NADP+ oxidoreductase (rxn05364_c), EC 1.1.1.0
   NADPH + H+ + 6-methyl-3-oxo-octanoyl-ACP <=> NADP + 6-methyl-3-hydroxy-octanoyl-ACP  (cytosol)
   Genes: TBepi3207_CDS_1255 or TBepi3207_CDS_190

110. isohexadecanoyl-lipoteichoic acid synthesis (n=24), linked, glucose substituted (rxn10306_c), EC 2.4.1.52
   24 UDP-glucose + Isohexadecanoyllipoteichoic acid (n=24), linked, unsubstituted <=> 24 UDP + Isohexadecanoyllipoteichoic acid (n=24), linked, glucose substituted  (cytosol)
   Genes: TBepi3207_CDS_104

111. isotetradecanoyl-lipoteichoic acid synthesis (n=24), linked, glucose substituted (rxn10303_c), EC 2.4.1.52
   24 UDP-glucose + Isotetradecanoyllipoteichoic acid (n=24), linked, unsubstituted <=> 24 UDP + Isotetradecanoyllipoteichoic acid (n=24), linked, glucose substituted  (cytosol)
   Genes: TBepi3207_CDS_104

112. 1-hexadecanoyl-sn-glycerol 3-phosphate O-acyltransferase (n-C16:0) (rxn08086_c), EC 2.3.1.51
   Palmitoyl-ACP + 1-hexadecanoyl-sn-glycerol 3-phosphate => ACP + 1,2-dihexadecanoyl-sn-glycerol 3-phosphate  (cytosol)
   Genes: TBepi3207_CDS_739 or TBepi3207_CDS_751 or TBepi3207_CDS_839

113. 12-methyl-trans-tridec-2-enoyl-ACP:NAD+ oxidoreductase (A-specific) (rxn05449_c), EC 1.3.1.0
   NADH + H+ + 12-methyl-trans-tridec-2-enoyl-ACP => NAD + 12-methyl-tridecanoyl-ACP  (cytosol)
   Genes: TBepi3207_CDS_189

114. 12-methyl-tridecanoyl-ACP:malonyl-[acyl-carrier-protein] C-acyltransferase (decarboxylating) (rxn05429_c), EC 2.3.1.0
   H+ + Malonyl-acyl-carrierprotein- + 12-methyl-tridecanoyl-ACP => CO2 + ACP + 14-methyl-3-oxo-pentadecanoyl-ACP  (cytosol)
   Genes: TBepi3207_CDS_1050 and TBepi3207_CDS_1048

115. 14-methyl-3-oxo-pentadecanoyl-ACP:NADP+ oxidoreductase (rxn05430_c), EC 1.1.1.0
   NADPH + H+ + 14-methyl-3-oxo-pentadecanoyl-ACP <=> NADP + 14-methyl-3-hydroxy-pentadecanoyl-ACP  (cytosol)
   Genes: TBepi3207_CDS_1255 or TBepi3207_CDS_190

116. NADH dehydrogenase (demethylmenaquinone-8 & 0 protons) (rxn08976_c), EC 1.6.5.2, 1.6.5.3
   NADH + H+ + 2-Demethylmenaquinone 8 => NAD + 2-Demethylmenaquinol 8  (cytosol)
   Genes: TBepi3207_CDS_1123

117. 9-methyl-trans-dec-2-enoyl-ACP:NAD+ oxidoreductase (A-specific) (rxn05441_c), EC 1.3.1.0
   NADH + H+ + 9-methyl-trans-dec-2-enoyl-ACP => NAD + 9-methyl-decanoyl-ACP  (cytosol)
   Genes: TBepi3207_CDS_189

118. 9-methyl-decanoyl-ACP:malonyl-[acyl-carrier-protein] C-acyltransferase (decarboxylating) (rxn05396_c), EC 2.3.1.0
   H+ + Malonyl-acyl-carrierprotein- + 9-methyl-decanoyl-ACP => CO2 + ACP + 11-methyl-3-oxo-dodecanoyl-ACP  (cytosol)
   Genes: TBepi3207_CDS_1050 and TBepi3207_CDS_1048

119. 11-methyl-3-oxo-dodecanoyl-ACP:NADP+ oxidoreductase (rxn05397_c), EC 1.1.1.0
   NADPH + H+ + 11-methyl-3-oxo-dodecanoyl-ACP <=> NADP + 11-methyl-3-hydroxy-dodecanoyl-ACP  (cytosol)
   Genes: TBepi3207_CDS_1255 or TBepi3207_CDS_190

120. L-Lactate dehydrogenase (ubiquinone) (rxn08792_c), EC 1.1.2.3
   L-Lactate + Ubiquinone-8 => Pyruvate + Ubiquinol-8  (cytosol)
   Genes: TBepi3207_CDS_555

121. rxn05938 (rxn05938_c), EC 1.2.7.1
   CO2 + Acetyl-CoA + H+ + Reducedferredoxin <=> CoA + Pyruvate + Oxidizedferredoxin  (cytosol)
   Genes: TBepi3207_CDS_948

122. 2-Acetolactate pyruvate-lyase (carboxylating) (rxn02185_c), EC 2.2.1.6
   TPP + ALCTT <=> Pyruvate + 2-Hydroxyethyl-ThPP  (cytosol)
   Genes: (TBepi3207_CDS_820 or TBepi3207_CDS_693) and TBepi3207_CDS_692

123. (S)-2-Aceto-2-hydroxybutanoate pyruvate-lyase (carboxylating) (rxn03194_c), EC 2.2.1.6
   2-Oxobutyrate + 2-Hydroxyethyl-ThPP <=> TPP + 2-Aceto-2-hydroxybutanoate  (cytosol)
   Genes: (TBepi3207_CDS_820 or TBepi3207_CDS_693) and TBepi3207_CDS_692

124. beta-glucosidase (methyl-alpha-D-glucoside) (rxn09978_c), EC 3.2.1.21
   H2O + alpha-Methyl-D-glucoside <=> D-Glucose + Methanol  (cytosol)
   Genes: TBepi3207_CDS_24

125. xylose isomerase (rxn00223_c), EC 5.3.1.5
   D-Glucose <=> D-Fructose  (cytosol)
   Genes: TBepi3207_CDS_25

126. beta-glucosidase (rxn09979_c), EC 3.2.1.21
   H2O + beta-Methylglucoside <=> D-Glucose + Methanol  (cytosol)
   Genes: TBepi3207_CDS_24

127. myristoyl-lipoteichoic acid synthesis (n=24), linked, glucose substituted (rxn10299_c), EC 2.4.1.52
   24 UDP-glucose + Myristoyllipoteichoic acid (n=24), linked, unsubstituted <=> 24 UDP + Myristoyllipoteichoic acid (n=24), linked, glucose substituted  (cytosol)
   Genes: TBepi3207_CDS_104

128. 4-methyl-trans-pent-2-enoyl-ACP:NAD+ oxidoreductase (A-specific) (rxn05445_c), EC 1.3.1.0
   NADH + H+ + 4-methyl-trans-pent-2-enoyl-ACP => NAD + 4-methyl-pentanoyl-ACP  (cytosol)
   Genes: TBepi3207_CDS_189

129. 4-methyl-pentanoyl-ACP:malonyl-[acyl-carrier-protein] C-acyltransferase (decarboxylating) (rxn05413_c), EC 2.3.1.0
   H+ + Malonyl-acyl-carrierprotein- + 4-methyl-pentanoyl-ACP => CO2 + ACP + 6-methyl-3-oxo-heptanoyl-ACP  (cytosol)
   Genes: TBepi3207_CDS_1050 and TBepi3207_CDS_1048

130. 6-methyl-3-oxo-heptanoyl-ACP:NADP+ oxidoreductase (rxn05414_c), EC 1.1.1.0
   NADPH + H+ + 6-methyl-3-oxo-heptanoyl-ACP <=> NADP + 6-methyl-3-hydroxy-heptanoyl-ACP  (cytosol)
   Genes: TBepi3207_CDS_1255 or TBepi3207_CDS_190

131. 6-methyl-trans-hept-2-enoyl-ACP:NAD+ oxidoreductase (A-specific) (rxn05446_c), EC 1.3.1.0
   NADH + H+ + 6-methyl-trans-hept-2-enoyl-ACP => NAD + 6-methyl-heptanoyl-ACP  (cytosol)
   Genes: TBepi3207_CDS_189

132. 6-methyl-heptanoyl-ACP:malonyl-[acyl-carrier-protein] C-acyltransferase (decarboxylating) (rxn05417_c), EC 2.3.1.0
   H+ + Malonyl-acyl-carrierprotein- + 6-methyl-heptanoyl-ACP => CO2 + ACP + 8-methyl-3-oxo-nonanoyl-ACP  (cytosol)
   Genes: TBepi3207_CDS_1050 and TBepi3207_CDS_1048

133. 8-methyl-3-oxo-nonanoyl-ACP:NADP+ oxidoreductase (rxn05418_c), EC 1.1.1.0
   NADPH + H+ + 8-methyl-3-oxo-nonanoyl-ACP <=> NADP + 8-methyl-3-hydroxy-nonanoyl-ACP  (cytosol)
   Genes: TBepi3207_CDS_1255 or TBepi3207_CDS_190

134. 8-methyl-trans-dec-2-enoyl-ACP:NAD+ oxidoreductase (A-specific) (rxn05435_c), EC 1.3.1.0
   NADH + H+ + 8-methyl-trans-dec-2-enoyl-ACP => NAD + 8-methyl-decanoyl-ACP  (cytosol)
   Genes: TBepi3207_CDS_189

135. 8-methyl-decanoyl-ACP:malonyl-[acyl-carrier-protein] C-acyltransferase (decarboxylating) (rxn05371_c), EC 2.3.1.0
   H+ + Malonyl-acyl-carrierprotein- + 8-methyl-decanoyl-ACP => CO2 + ACP + 10-methyl-3-oxo-dodecanoyl-ACP  (cytosol)
   Genes: TBepi3207_CDS_1050 and TBepi3207_CDS_1048

136. 10-methyl-3-oxo-dodecanoyl-ACP:NADP+ oxidoreductase (rxn05372_c), EC 1.1.1.0
   NADPH + H+ + 10-methyl-3-oxo-dodecanoyl-ACP <=> NADP + 10-methyl-3-hydroxy-dodecanoyl-ACP  (cytosol)
   Genes: TBepi3207_CDS_1255 or TBepi3207_CDS_190

137. alpha-N-arabinofuranosidase (rxn09988_c), EC 3.2.1.55
   2 H2O + Arabinan => 3 L-Arabinose  (cytosol)
   Genes: TBepi3207_CDS_809

138. NADH dehydrogenase (menaquinone-8 & 0 protons) (rxn08971_c), EC 1.6.5.3
   NADH + H+ + Menaquinone 8 => NAD + Menaquinol 8  (cytosol)
   Genes: TBepi3207_CDS_1123

139. stearoyl-lipoteichoic acid synthesis (n=24), linked, glucose substituted (rxn10300_c), EC 2.4.1.52
   24 UDP-glucose + Stearoyllipoteichoic acid (n=24), linked, unsubstituted <=> 24 UDP + Stearoyllipoteichoic acid (n=24), linked, glucose substituted  (cytosol)
   Genes: TBepi3207_CDS_104

140. guanylate kinase (GMP:dATP) (rxn09562_c)
   dATP + GMP <=> GDP + dADP  (cytosol)
   Genes: TBepi3207_CDS_124

141. palmitoyl-lipoteichoic acid synthesis (n=24), linked, N-acetylglucosamine substituted (rxn10307_c), EC 2.7.8.-
   24 UDP-N-acetylglucosamine + Palmitoyllipoteichoic acid (n=24), linked, unsubstituted <=> 24 UDP + Palmitoyllipoteichoic acid (n=24), linked, N-acetyl-D-glucosamine  (cytosol)
   Genes: TBepi3207_CDS_726 or TBepi3207_CDS_553

142. 1-hexadec-7-enoyl-sn-glycerol 3-phosphate O-acyltransferase (n-C16:1) (rxn08087_c), EC 2.3.1.51
   Hexadecenoyl-ACP + 1-hexadec-9-enoyl-sn-glycerol 3-phosphate => ACP + 1,2-dihexadec-9-enoyl-sn-glycerol 3-phosphate  (cytosol)
   Genes: TBepi3207_CDS_739 or TBepi3207_CDS_751 or TBepi3207_CDS_839

143. adenylate kinase (Inorganic triphosphate) (rxn10052_c)
   AMP + H+ + Triphosphate <=> ADP + PPi  (cytosol)
   Genes: TBepi3207_CDS_1197

144. isotetradecanoyl-lipoteichoic acid synthesis (n=24), linked, N-acetylglucosamine substituted (rxn10312_c), EC 2.7.8.-
   24 UDP-N-acetylglucosamine + Isotetradecanoyllipoteichoic acid (n=24), linked, unsubstituted <=> 24 UDP + Isotetradecanoyllipoteichoic acid (n=24), linked, N-acetyl-D-glucosamine  (cytosol)
   Genes: TBepi3207_CDS_726 or TBepi3207_CDS_553

145. 1L-myo-Inositol-1-phosphate lyase (isomerizing) (rxn00609_c)
   Inositol 1-phosphate <=> D-glucose-6-phosphate  (cytosol)
   Genes: TBepi3207_CDS_747

146. 5-methyl-trans-hex-2-enoyl-ACP:NAD+ oxidoreductase (A-specific) (rxn05439_c), EC 1.3.1.0
   NADH + H+ + 5-methyl-trans-hex-2-enoyl-ACP => NAD + 5-methyl-hexanoyl-ACP  (cytosol)
   Genes: TBepi3207_CDS_189

147. 5-methyl-hexanoyl-ACP:malonyl-[acyl-carrier-protein] C-acyltransferase (decarboxylating) (rxn05388_c), EC 2.3.1.0
   H+ + Malonyl-acyl-carrierprotein- + 5-methyl-hexanoyl-ACP => CO2 + ACP + 7-methyl-3-oxo-octanoyl-ACP  (cytosol)
   Genes: TBepi3207_CDS_1050 and TBepi3207_CDS_1048

148. 7-methyl-3-oxo-octanoyl-ACP:NADP+ oxidoreductase (rxn05389_c), EC 1.1.1.0
   NADPH + H+ + 7-methyl-3-oxo-octanoyl-ACP <=> NADP + 7-methyl-3-hydroxy-octanoyl-ACP  (cytosol)
   Genes: TBepi3207_CDS_1255 or TBepi3207_CDS_190

149. 1-octadecanoyl-sn-glycerol 3-phosphate O-acyltransferase (n-C18:0) (rxn08088_c), EC 2.3.1.51
   Octadecanoyl-ACP + 1-octadecanoyl-sn-glycerol 3-phosphate => ACP + 1,2-dioctadecanoyl-sn-glycerol 3-phosphate  (cytosol)
   Genes: TBepi3207_CDS_739 or TBepi3207_CDS_751 or TBepi3207_CDS_839

150. L-Lactate dehydrogenase (menaquinone) (rxn08793_c), EC 1.1.2.3
   L-Lactate + Menaquinone 8 => Pyruvate + Menaquinol 8  (cytosol)
   Genes: TBepi3207_CDS_555

151. isoheptadecanoyl-lipoteichoic acid synthesis (n=24), linked, N-acetylglucosamine substituted (rxn10310_c), EC 2.7.8.-
   24 UDP-N-acetylglucosamine + Isoheptadecanoyllipoteichoic acid (n=24), linked, unsubstituted <=> 24 UDP + Isoheptadecanoyllipoteichoic acid (n=24), linked, N-acetyl-D-glucosamine  (cytosol)
   Genes: TBepi3207_CDS_726 or TBepi3207_CDS_553

152. 11-methyl-trans-dodec-2-enoyl-ACP:NAD+ oxidoreductase (A-specific) (rxn05442_c), EC 1.3.1.0
   NADH + H+ + 11-methyl-trans-dodec-2-enoyl-ACP => NAD + 11-methyl-dodecanoyl-ACP  (cytosol)
   Genes: TBepi3207_CDS_189

153. 11-methyl-dodecanoyl-ACP:malonyl-[acyl-carrier-protein] C-acyltransferase (decarboxylating) (rxn05400_c), EC 2.3.1.0
   H+ + Malonyl-acyl-carrierprotein- + 11-methyl-dodecanoyl-ACP => CO2 + ACP + 13-methyl-3-oxo-tetra-decanoyl-ACP  (cytosol)
   Genes: TBepi3207_CDS_1050 and TBepi3207_CDS_1048

154. 13-methyl-3-oxo-tetra-decanoyl-ACP:NADP+ oxidoreductase (rxn05401_c), EC 1.1.1.0
   NADPH + H+ + 13-methyl-3-oxo-tetra-decanoyl-ACP <=> NADP + 13-methyl-3-hydroxy-tetra-decanoyl-ACP  (cytosol)
   Genes: TBepi3207_CDS_1255 or TBepi3207_CDS_190

155. Undecaprenyl-diphospho-N-acetylmuramoyl-(N-acetylglucosamine)- (rxn03406_c), EC 6.3.1.2
   ATP + NH3 + Undecaprenyl-diphospho-N-acetylmuramoyl-(N-acetylglucosamine)-L-alanyl-D-glutamyl-L-lysyl-D-alanyl-D-alanine => ADP + Phosphate + H+ + Undecaprenyl-diphospho-N-acetylmuramoyl-(N-acetylglucosamine)-L-alanyl-D-glutaminyl-L-lysyl-D-alanyl-D-alanine  (cytosol)
   Genes: TBepi3207_CDS_842

156. aldehyde dehydrogenase (aminoacetaldehyde, NAD) (rxn05735_c)
   H2O + NAD + Aminoacetaldehyde => NADH + Glycine + 2 H+  (cytosol)
   Genes: TBepi3207_CDS_1027 or TBepi3207_CDS_471 or TBepi3207_CDS_1026 or TBepi3207_CDS_722

157. aminopeptidase (rxn12638_c)
   H2O + gly-pro-L => Glycine + H+ + L-Proline  (cytosol)
   Genes: TBepi3207_CDS_898 or TBepi3207_CDS_831 or TBepi3207_CDS_1198 or TBepi3207_CDS_907

158. aminopeptidase (rxn12643_c), EC 3.4.13.18
   H2O + Ala-Leu => L-Alanine + L-Leucine  (cytosol)
   Genes: TBepi3207_CDS_898 or TBepi3207_CDS_831 or TBepi3207_CDS_1198 or TBepi3207_CDS_907

159. 8-methyl-trans-non-2-enoyl-ACP:NAD+ oxidoreductase (A-specific) (rxn05447_c), EC 1.3.1.0
   NADH + H+ + 8-methyl-trans-non-2-enoyl-ACP => NAD + 8-methyl-nonanoyl-ACP  (cytosol)
   Genes: TBepi3207_CDS_189

160. 8-methyl-nonanoyl-ACP:malonyl-[acyl-carrier-protein] C-acyltransferase (decarboxylating) (rxn05421_c), EC 2.3.1.0
   H+ + Malonyl-acyl-carrierprotein- + 8-methyl-nonanoyl-ACP => CO2 + ACP + 10-methyl-3-oxo-undecanoyl-ACP  (cytosol)
   Genes: TBepi3207_CDS_1050 and TBepi3207_CDS_1048

161. 10-methyl-3-oxo-undecanoyl-ACP:NADP+ oxidoreductase (rxn05422_c), EC 1.1.1.0
   NADPH + H+ + 10-methyl-3-oxo-undecanoyl-ACP <=> NADP + 10-methyl-3-hydroxy-undecanoyl-ACP  (cytosol)
   Genes: TBepi3207_CDS_1255 or TBepi3207_CDS_190

162. 14-methyl-trans-hexa-dec-2-enoyl-ACP:NAD+ oxidoreductase (A-specific) (rxn05438_c), EC 1.3.1.0
   NADH + H+ + 14-methyl-trans-hexa-dec-2-enoyl-ACP => NAD + 14-methyl-hexa-decanoyl-ACP  (cytosol)
   Genes: TBepi3207_CDS_189

163. 1-tetradec-7-enoyl-sn-glycerol 3-phosphate O-acyltransferase (n-C14:1) (rxn08085_c), EC 2.3.1.51
   Tetradecenoyl-ACP + 1-tetradec-7-enoyl-sn-glycerol 3-phosphate => ACP + 1,2-ditetradec-7-enoyl-sn-glycerol 3-phosphate  (cytosol)
   Genes: TBepi3207_CDS_739 or TBepi3207_CDS_751 or TBepi3207_CDS_839

164. anteisopentadecanoyl-lipoteichoic acid synthesis (n=24), linked, N-acetylglucosamine substituted (rxn10314_c), EC 2.7.8.-
   24 UDP-N-acetylglucosamine + Anteisopentadecanoyllipoteichoic acid (n=24), linked, unsubstituted <=> 24 UDP + Anteisopentadecanoyllipoteichoic acid (n=24), linked, N-acetyl-D-glucosamine  (cytosol)
   Genes: TBepi3207_CDS_726 or TBepi3207_CDS_553

165. 14-methyl-trans-pentadec-2-enoyl-ACP:NAD+ oxidoreductase (A-specific) (rxn05450_c), EC 1.3.1.0
   NADH + H+ + 14-methyl-trans-pentadec-2-enoyl-ACP => NAD + 14-methyl-pentadecanoyl-ACP  (cytosol)
   Genes: TBepi3207_CDS_189

166. 1-tetradecanoyl-sn-glycerol 3-phosphate O-acyltransferase (n-C14:0) (rxn08084_c), EC 2.3.1.51
   Myristoyl-ACP + 1-tetradecanoyl-sn-glycerol 3-phosphate => ACP + 1,2-ditetradecanoyl-sn-glycerol 3-phosphate  (cytosol)
   Genes: TBepi3207_CDS_739 or TBepi3207_CDS_751 or TBepi3207_CDS_839

167. isoheptadecanoyl-lipoteichoic acid synthesis (n=24), linked, glucose substituted (rxn10301_c), EC 2.4.1.52
   24 UDP-glucose + Isoheptadecanoyllipoteichoic acid (n=24), linked, unsubstituted <=> 24 UDP + Isoheptadecanoyllipoteichoic acid (n=24), linked, glucose substituted  (cytosol)
   Genes: TBepi3207_CDS_104

168. isopentadecanoyl-lipoteichoic acid synthesis (n=24), linked, N-acetylglucosamine substituted (rxn10313_c), EC 2.7.8.-
   24 UDP-N-acetylglucosamine + Isopentadecanoyllipoteichoic acid (n=24), linked, unsubstituted <=> 24 UDP + Isopentadecanoyllipoteichoic acid (n=24), linked, N-acetyl-D-glucosamine  (cytosol)
   Genes: TBepi3207_CDS_726 or TBepi3207_CDS_553

169. Ferrocytochrome-c:oxygen oxidoreductase (rxn00058_c), EC 1.7.2.1, 1.9.3.1
   O2 + 4 H+ + 4 Cytochrome c2+ <=> 2 H2O + 4 Cytochrome c3+  (cytosol)
   Genes: TBepi3207_CDS_60 or TBepi3207_CDS_61 or TBepi3207_CDS_66

170. dihydroorotic acid (menaquinone-8) (rxn08336_c), EC 1.3.3.1
   S-Dihydroorotate + Menaquinone 8 => Orotate + Menaquinol 8  (cytosol)
   Genes: TBepi3207_CDS_121 and TBepi3207_CDS_122

171. O-Succinylbenzoyl-CoA 1,4-dihydroxy-2-naphthoate-lyase (rxn02898_c), EC 4.1.3.36
   Succinylbenzoyl-CoA => CoA + 1-4-Dihydroxy-2-naphthoate  (cytosol)
   Genes: TBepi3207_CDS_502

172. Acetyl-CoA:carbon-dioxide ligase (ADP-forming) (rxn06673_c), EC 6.4.1.2
   Acetyl-CoA + Carboxybiotin-carboxyl-carrier protein => Malonyl-CoA + Holo-[carboxylase]  (cytosol)
   Genes: TBepi3207_CDS_1096 and TBepi3207_CDS_1096

173. biotin-carboxyl-carrier-protein:carbon-dioxide ligase (ADP-forming) (rxn06672_c), EC 6.3.4.14
   ATP + H2CO3 + Holo-[carboxylase] <=> ADP + Phosphate + H+ + Carboxybiotin-carboxyl-carrier protein  (cytosol)
   Genes: TBepi3207_CDS_1099 and TBepi3207_CDS_1099 and unknown genes